L-leucine degradation III in an organism or community that the file does not name
Subsystem of Clostridium_sp_M62 (aitorres2/Analysis-of-Metabolic-Interactions-in-a-Synthetic-Consortium-Including-Butyrogenic-Gut-Microbes), a genome-scale metabolic model of an organism or community that the file does not name. It holds 20 reactions and 5 genes.

- NAD + Ethanol ⇌ H+ + NADH + Acetaldehyde in the cytosol. Ethanol:NAD+ oxidoreductase (EC 1.1.1.1), encoded by contig_16_146275_145247.
- NAD + Glycerol ⇌ H+ + NADH + D-Glyceraldehyde in the cytosol. Glycerol:NAD+ oxidoreductase (EC 1.1.1.1), encoded by contig_16_146275_145247 or contig_16_248654_247806 or contig_16_252858_252055.
- 2-Oxoglutarate + L-Leucine ⇌ L-Glutamate + 4MOP in the cytosol. L-Leucine:2-oxoglutarate aminotransferase (EC 2.6.1.42), encoded by contig_7_35674_34619.
- 2-Oxoglutarate + L-Valine ⇌ L-Glutamate + 3-Methyl-2-oxobutanoate in the cytosol. L-Valine:2-oxoglutarate aminotransferase (EC 2.6.1.42), encoded by contig_7_35674_34619.
- 2-Oxoglutarate + L-Isoleucine ⇌ L-Glutamate + 3MOP in the cytosol. L-Isoleucine:2-oxoglutarate aminotransferase (EC 2.6.1.42), encoded by contig_7_35674_34619.
- NAD + Retinol ⇌ H+ + NADH + Retinal in the cytosol. Retinol:NAD+ oxidoreductase (EC 1.1.1.1), encoded by contig_16_146275_145247.
- H+ + NADH + Propanal ⇌ NAD + Optal in the cytosol. Propane-1,3-diol:NAD+ 1-oxidoreductase (EC 1.1.1.1), encoded by contig_16_146275_145247 or contig_36_100739_99648.
- NAD + 2-phenylethanol ⇌ H+ + NADH + alpha-Tolualdehyde in the cytosol. Phenylethylalcohol:NAD+ oxidoreductase (EC 1.1.1.1), encoded by contig_16_146275_145247.
- NAD + Tyrosol ⇌ H+ + NADH + 4-Hydroxyphenylacetaldehyde in the cytosol. 4-Hydroxyphenylethanol:NAD+ oxidoreductase (EC 1.1.1.1), encoded by contig_16_146275_145247.
- NAD + 5beta-Cholestane-3alpha,7alpha,26-triol ⇌ H+ + NADH + 3alpha,7alpha-Dihydroxy-5beta-cholestan-26-al in the cytosol. rxn03282 (EC 1.1.1.1), encoded by contig_16_146275_145247.
- NAD + 3,4-Dihydroxyphenylethyleneglycol ⇌ H+ + NADH + 3,4-Dihydroxymandelaldehyde in the cytosol. 3,4-Dihydroxyphenylethyleneglycol:NAD+ oxidoreductase (EC 1.1.1.1), encoded by contig_16_146275_145247.
- NAD + Isoamyl alcohol ⇌ H+ + NADH + 3-Methylbutanal in the cytosol. 3-Methylbutanol:NAD(P) oxidoreductase (EC 1.1.1.1), encoded by contig_16_146275_145247.
- NAD + 1-Naphthalenemethanol ⇌ H+ + NADH + 1-Naphthaldehyde in the cytosol. 1-hydroxymethylnaphthalene:NAD+ oxidoreductase (EC 1.1.1.1), encoded by contig_16_146275_145247.
- NAD + (2-Naphthyl)methanol ⇌ H+ + NADH + 2-Naphthaldehyde in the cytosol. (2-naphthyl)methanol:NAD+ oxidoreductase (EC 1.1.1.1), encoded by contig_16_146275_145247.
- H+ + NADH + Chloral hydrate → H2O + NAD + Trichloroethanol in the cytosol. Trichloroethanol:NAD+ oxidoreductase (EC 1.1.1.1), encoded by contig_16_146275_145247.
- H+ + NADH + Aldophosphamide ⇌ NAD + Alcophosphamide in the cytosol. alcophosphamide:NAD+ oxidoreductase (EC 1.1.1.1), encoded by contig_16_146275_145247.
- NAD + 2-Phenyl-1,3-propanediol monocarbamate ⇌ H+ + NADH + 3-Carbamoyl-2-phenylpropionaldehyde in the cytosol. 2-phenyl-1,3-propanediol monocarbamate:NAD+ oxidoreductase (EC 1.1.1.1), encoded by contig_16_146275_145247.
- NAD + 4-Hydroxy-5-phenyltetrahydro-1,3-oxazin-2-one ⇌ H+ + NADH + 5-Phenyl-1,3-oxazinane-2,4-dione in the cytosol. 4-hydroxy-5-phenyltetrahydro-1,3-oxazin-2-one:NAD+ oxidoreductase (EC 1.1.1.1), encoded by contig_16_146275_145247.
- NAD + trans-3-Chloro-2-propene-1-ol ⇌ H+ + NADH + 3-Chloroallyl aldehyde in the cytosol. trans-3-Chloro-2-propene-1-ol:NAD+ oxidoreductase (EC 1.1.1.1), encoded by contig_16_146275_145247.
- NAD + cis-3-Chloro-2-propene-1-ol ⇌ H+ + NADH + cis-3-Chloroallyl aldehyde in the cytosol. cis-3-Chloro-2-propene-1-ol:NAD+ oxidoreductase (EC 1.1.1.1), encoded by contig_16_146275_145247.